One subsystem of LPlantarum (Anna-cell/mimeco), a genome-scale metabolic model of an organism or community that the file does not name: 3 reactions and 3 genes.

1. O-acetyl-L-homoserine:methanethiol 3-amino-3-carboxypropyltransferase, EC 2.5.1.49
   MTTL + O-Acetyl-L-homoserine -> H+ + L-Methionine + Acetate  (cytosol)
   Genes: WP_003643702.1 or WP_022638783.1

2. O-acetyl-L-homoserine:hydrogen sulfide S-(3-amino-3-carboxypropyl)transferase, EC 2.5.1.49
   O-Acetyl-L-homoserine + H2S -> Acetate + Homocysteine  (cytosol)
   Genes: WP_003643702.1 or WP_022638783.1

3. O3-acetyl-L-serine:thiosulfate 2-amino-2-carboxyethyltransferase (reducing, L-cysteine-forming), EC 2.5.1.49
   O-Acetyl-L-serine + H2S2O3 + trdrd -> H+ + Acetate + L-Cysteine + Sulfite + trdox  (cytosol)
   Genes: WP_003641836.1 or WP_003643702.1 or WP_022638783.1

Subsystem: L-homocysteine biosynthesis